Thiamine metabolism in Dialister invisus
Subsystem of 218538.0 (lanl/friendlyNets), a genome-scale metabolic model of Dialister invisus. It holds 5 reactions and 2 genes.
The model file names no subsystems; reactions are grouped by the subsystem or pathway that their identifiers have in BiGG, VMH, KEGG or MetaCyc, so a group may be only a fragment of its pathway.

reaction | equation | compartment | EC | gene rule | PMID
ATP:4-amino-5-hydroxymethyl-2-methylpyrimidine 5-phosphotransferase | Toxopyrimidine + ATP → 4-Amino-5-phosphomethyl-2-methylpyrimidine + ADP + H+ | cytosol | 2.7.1.49 | MBF1129667.1 | -
ATP:4-amino-2-methyl-5-phosphomethylpyrimidine phosphotransferase | ATP + H+ + 4-Amino-5-phosphomethyl-2-methylpyrimidine → 4-Amino-2-methyl-5-diphosphomethylpyrimidine + ADP | cytosol | 2.7.4.7 | MBF1129667.1 | -
1-Deoxy-D-xylulose-5-phosphate pyruvate-lyase (carboxylating) | Pyruvate + H+ + Glyceraldehyde3-phosphate → CO2 + 1-deoxy-D-xylulose5-phosphate | cytosol | 2.2.1.7 | - | -
ATP:thiamine phosphotransferase | ATP + Thiamin → ADP + H+ + Thiamine phosphate | cytosol | 2.7.1.89 | - | -
ATP:thiamin-phosphate phosphotransferase | Thiamine phosphate + ATP + H+ → TPP + ADP | cytosol | 2.7.4.16 | MBF1128578.1 | -